One subsystem of mko_3212model (xinlia/BuildGEM), a genome-scale metabolic model of Methylomonas koyamae: 3 reactions.
The model file names no subsystems; reactions are grouped by the subsystem or pathway that their identifiers have in BiGG, VMH, KEGG or MetaCyc, so a group may be only a fragment of its pathway.

reaction | equation | compartment | EC | gene rule | PMID
2-dehydro-3-deoxy-phosphogluconate aldolase | 4 Hydroxy 2 oxoglutarate C5H4O6 => Glyoxylate + Pyruvate | cytosol | 4.1.3.16, 4.1.3.42 | - | -
Serine-glyoxilate aminotransferase | Glyoxylate + L-Serine => Glycine + Hydroxypyruvate | cytosol | 2.6.1.45 | - | -
Hydroxypyruvate isomerase | Hydroxypyruvate => 2-Hydroxy-3-oxopropanoate | cytosol | 5.3.1.22 | - | -

Subsystem: Glyoxylate and dicarboxylate metabolism